Organism: Trabulsiella guamensis ATCC 49490
Category: Metabolite Pathway / Metabolic
Propagated by homology from SMP0001758

Description:
Phospholipids are membrane components in E. coli. The major phospholipids of E. coli are phosphatidylethanolamine, phosphatidylglycerol, and cardiolipin. All phospholipids contain sn-glycerol-3-phosphate esterified with fatty acids at the sn-1 and sn-2 positions. The reaction starts from a glycerone phosphate (dihydroxyacetone phosphate) produced in glycolysis. The glycerone phosphate is transformed into an sn-glycerol 3-phosphate (glycerol 3 phosphate) by NADPH-driven glycerol-3-phosphate dehydrogenase. sn-Glycerol 3-phosphate is transformed to a 1-acyl-sn-glycerol 3-phosphate (lysophosphatidic acid). This can be achieved by an sn-glycerol-3-phosphate acyltransferase that interacts either with a long-chain acyl-CoA or with an acyl-[acp]. The 1-acyl-sn-glycerol 3-phosphate is transformed into a 1,2-diacyl-sn-glycerol 3-phosphate (phosphatidic acid) through a 1-acylglycerol-3-phosphate O-acyltransferase. This compound is then converted into a CPD-diacylglycerol through a CTP phosphatidate cytididyltransferase. CPD-diacylglycerol can be transformed either into an L-1-phosphatidylserine or an L-1-phosphatidylglycerol-phosphate through a phosphatidylserine synthase or a phosphatidylglycerophosphate synthase, respectively. The L-1-phosphatidylserine transforms into L-1-phosphatidylethanolamine through a phosphatidylserine decarboxylase. On the other hand, L-1-phosphatidylglycerol-phosphate gets transformed into an L-1-phosphatidyl-glycerol through a phosphatidylglycerophosphatase. These 2 products combine to produce a cardiolipin and an ethanolamine. The L-1 phosphatidyl-glycerol can also interact with cardiolipin synthase resulting in a glycerol and a cardiolipin.

Pathway: Phospholipid Biosynthesis CL(10:0/10:0/10:0/10:0) (SMP0554057)